One subsystem of Path2Models BMID000000140598, a genome-scale metabolic model of Natranaerobius thermophilus (strain ATCC BAA-1301 / DSM 18059 / JW/NM-WN-LF): 16 reactions and 24 genes.
The model assigns no subsystems; reactions are grouped by the KEGG pathway of their KEGG reaction, so a group may be only a fragment of its pathway. Arrows are two-way because the pipeline did not curate directions.

reaction | equation | compartment | EC | gene rule | PMID
alpha-D-Glucose 6-phosphate ketol-isomerase | beta-D-fructofuranose 6-phosphate(2-) ⇌ alpha-D-glucose 6-phosphate(2-) | intracellular | 5.3.1.9 | Nther_2003 or MetaCyc_GHRL_2061_MONOMER | -
ATP:alpha-D-glucose 6-phosphotransferase | H(+) + alpha-D-glucose 6-phosphate(2-) + ADP ⇌ ATP + alpha-D-glucose | intracellular | 2.7.1.1, 2.7.1.2 | Nther_2005 | -
maltose glucohydrolase | maltose + H2O ⇌ 2 alpha-D-glucose | intracellular | 3.2.1.20 | Nther_0557 | -
alpha-D-Glucose 6-phosphate phosphohydrolase | H2O + alpha-D-glucose 6-phosphate(2-) ⇌ phosphate + alpha-D-glucose | intracellular | 3.1.3.9 | Nther_2005 | -
alpha-D-Glucose 1-phosphate 1,6-phosphomutase | alpha-D-glucose 6-phosphate(2-) ⇌ alpha-D-glucose 1-phosphate(2-) | intracellular | 5.4.2.10, 5.4.2.2, 5.4.2.5, 5.4.2.6, 5.4.2.8 | MetaCyc_GHRL_1159_MONOMER | -
UTP:alpha-D-glucose-1-phosphate uridylyltransferase | H(+) + diphosphate(3-) + UDP-D-glucose(2-) ⇌ H(+) + UTP (3-) + alpha-D-glucose 1-phosphate(2-) | intracellular | 2.7.7.9 | Nther_2537 or MetaCyc_GHRL_1619_MONOMER or MetaCyc_GHRL_2597_MONOMER | -
ATP:alpha-D-glucose-1-phosphate adenylyltransferase | H(+) + ATP + alpha-D-glucose 1-phosphate(2-) ⇌ diphosphate(3-) + ADP-D-glucose | intracellular | 2.7.7.27 | Nther_0560 or Nther_0561 or MetaCyc_GHRL_586_MONOMER or MetaCyc_GHRL_587_MONOMER | -
ADP-glucose:1,4-alpha-D-glucan 4-alpha-D-glucosyltransferase | linear maltodextrin + ADP ⇌ ADP-D-glucose + linear maltodextrin | intracellular | 2.4.1.21 | Nther_0559 | -
1,4-alpha-D-Glucan:1,4-alpha-D-glucan 6-alpha-D-(1,4-alpha-D-glucano)-transferase | linear maltodextrin ⇌ starch | intracellular | 2.4.1.18 | Nther_0562 | -
1,4-alpha-D-Glucan:orthophosphate alpha-D-glucosyltransferase | linear maltodextrin + alpha-D-glucose 1-phosphate(2-) ⇌ starch + phosphate | intracellular | 2.4.1.1 | Nther_0558 | -
1,4-alpha-D-Glucan:1,4-alpha-D-glucan 4-alpha-D-glycosyltransferase | maltose ⇌ D-glucopyranose + linear maltodextrin | intracellular | 2.4.1.25 | Nther_0557 | -
UDP-glucose:NAD+ 6-oxidoreductase | H2O + UDP-D-glucose(2-) + 2 NAD(+) ⇌ 3 H(+) + 2 NADH(2-) + UDP-alpha-D-glucuronate(3-) | intracellular | 1.1.1.22 | Nther_1581 or Nther_2536 or MetaCyc_GHRL_1617_MONOMER or MetaCyc_GHRL_2439_MONOMER or MetaCyc_GHRL_2589_MONOMER or MetaCyc_GHRL_2596_MONOMER | -
R02780 | 2 H(+) + alpha,alpha-trehalose 6-phosphate(2-) + Protein histidine ⇌ alpha,alpha-trehalose + Protein N(pi)-phospho-L-histidine | intracellular | 2.7.1.69 | Nther_2773 | -
Protein-N(pai)-phosphohistidine:sugar N(pai)-phosphotransferase | 2 H(+) + maltose 6'-phosphate(2-) + Protein histidine ⇌ maltose + Protein N(pi)-phospho-L-histidine | intracellular | 2.7.1.69 | Nther_2773 | -
ATP:D-fructose 6-phosphotransferase | H(+) + ADP + beta-D-fructofuranose 6-phosphate(2-) ⇌ beta-D-fructofuranose + ATP | intracellular | 2.7.1.1, 2.7.1.4 | MetaCyc_GHRL_2063_MONOMER | -
1,4-(1,3;1,4)-beta-D-Glucan 4-glucanohydrolase | H2O + Cellulose ⇌ cellobiose + Cellulose | intracellular | 3.2.1.4, 3.2.1.91 | Nther_0313 | -

Genes: Nther_2003, MetaCyc_GHRL_2061_MONOMER, Nther_2005, Nther_2537, MetaCyc_GHRL_1619_MONOMER, MetaCyc_GHRL_2597_MONOMER, Nther_1581, Nther_2536, MetaCyc_GHRL_1617_MONOMER, MetaCyc_GHRL_2439_MONOMER, MetaCyc_GHRL_2589_MONOMER, MetaCyc_GHRL_2596_MONOMER, Nther_0313, Nther_0560, Nther_0561, MetaCyc_GHRL_586_MONOMER, MetaCyc_GHRL_587_MONOMER, Nther_0562, Nther_0558, Nther_0557, Nther_0559, Nther_2773, MetaCyc_GHRL_2063_MONOMER, MetaCyc_GHRL_1159_MONOMER

Subsystem: Starch and sucrose metabolism